KBase model GCF_000816845.1: Glycerolipid metabolism
Organism: Rhizobium gallicum bv. gallicum R602sp
4 reactions and 24 genes.
The model file names no subsystems; reactions are grouped by the subsystem or pathway that their identifiers have in BiGG, VMH, KEGG or MetaCyc, so a group may be only a fragment of its pathway.

1. ATP:glycerol 3-phosphotransferase, EC 2.7.1.30
   ATP + Glycerol <-> ADP + H+ + Glycerol-3-phosphate  (cytosol)
   Genes: RGR602_RS13585
   KEGG R00847

2. Glycerol:NAD+ oxidoreductase, EC 1.1.1.-, 1.1.1.1, 1.1.1.21
   NAD + Glycerol <-> NADH + H+ + D-Glyceraldehyde  (cytosol)
   Genes: RGR602_RS20310 and RGR602_RS11150 and RGR602_RS05540 and RGR602_RS14270 and RGR602_RS34235 and RGR602_RS25535 and RGR602_RS34135 and RGR602_RS20785 and RGR602_RS11915 and RGR602_RS20660 and RGR602_RS12525
   KEGG R01036

3. D-Glyceraldehyde:NAD+ oxidoreductase, EC 1.2.1.3
   H2O + NAD + D-Glyceraldehyde -> NADH + 2 H+ + Glycerate  (cytosol)
   Genes: RGR602_RS12530 and RGR602_RS20365 and RGR602_RS03305 and RGR602_RS28690 and RGR602_RS33130 and RGR602_RS31320 and RGR602_RS32170
   KEGG R01752

4. ATP:glycerone phosphotransferase, EC 2.7.1.29
   ATP + Glycerone <-> ADP + H+ + Glycerone-phosphate  (cytosol)
   Genes: RGR602_RS28600 or (RGR602_RS32655 and RGR602_RS20860) or (RGR602_RS20855 and RGR602_RS32650)
   KEGG R01011

Genes: RGR602_RS13585, RGR602_RS20310, RGR602_RS11150, RGR602_RS05540, RGR602_RS14270, RGR602_RS34235, RGR602_RS25535, RGR602_RS34135, RGR602_RS20785, RGR602_RS11915, RGR602_RS20660, RGR602_RS12525, RGR602_RS28600, RGR602_RS32655, RGR602_RS20860, RGR602_RS20855, RGR602_RS32650, RGR602_RS12530, RGR602_RS20365, RGR602_RS03305, RGR602_RS28690, RGR602_RS33130, RGR602_RS31320, RGR602_RS32170